Cell Wall/Membrane/Envelope Metabolism in an organism or community that the file does not name
Subsystem of SRR9220777.asm1 (Gibbons-Lab/2021_microbiome_course_data), a genome-scale metabolic model of an organism or community that the file does not name. It holds 3 reactions and 2 genes.
The model file names no subsystems; reactions are grouped by the subsystem or pathway that their identifiers have in BiGG, VMH, KEGG or MetaCyc, so a group may be only a fragment of its pathway.

reaction | equation | compartment | EC | gene rule | PMID
UDP-N-acetylglucosamine diphosphorylase | N-Acetyl-D-glucosamine 1-phosphate + UTP + H+ → Diphosphate + UDP-N-acetyl-D-glucosamine | cytosol | - | k141_15_177 | -
UDP-N-acetylglucosamine 1-carboxyvinyltransferase | Phosphoenolpyruvate + UDP-N-acetyl-D-glucosamine → Phosphate + UDP-N-acetyl-3-O-(1-carboxyvinyl)-D-glucosamine | cytosol | - | k141_21_281 | -
UDP-N-acetylglucosamine-N-acetylmuramyl-(pentapeptide)pyrophosphoryl-undecaprenol N-acetylglucosamine transferase | Undecaprenyl-diphospho-N-acetylmuramoyl-L-alanyl-gamma-D-glutamyl-L-lysyl-D-alanyl-D-alanine + UDP-N-acetyl-D-glucosamine ⇌ Undecaprenyl-diphospho-N-acetylmuramoyl-(N-acetylglucosamine)-L-alanyl-gamma-D-glutamyl-L-lysyl-D-alanyl-D-alanine + UDP + H+ | cytosol | - | - | -

Genes: k141_21_281, k141_15_177